Pyruvate metabolism in an organism or community that the file does not name
Subsystem of S18_minglc_871_04-11-2021 (andreas-wagner-uzh/community-assembly-2022), a genome-scale metabolic model of an organism or community that the file does not name. It holds 4 reactions.
The model file names no subsystems; reactions are grouped by the subsystem or pathway that their identifiers have in BiGG, VMH, KEGG or MetaCyc, so a group may be only a fragment of its pathway.

1. (S)-Malate:NADP+ oxidoreductase (R00343)
   NADPH + Oxaloacetate + H+ => NADP + L-Malate  (cytosol)

2. Pyrophosphate:oxaloacetate carboxy-lyase (transphosphorylating) (R00346)
   PPi + Oxaloacetate <=> Phosphate + CO2 + Phosphoenolpyruvate  (cytosol)

3. rxn00749 (R01019)
   H2O + Acetaldehyde + Pyrroloquinoline-quinone <=> Acetate + PQQH2  (cytosol)

4. rxn00164 (R00219)
   enol-Oxaloacetate => CO2 + Pyruvate  (cytosol)